One subsystem of filtered-Reactions.tbl (DriesClose/Validation-PaRMMoSaHN), a genome-scale metabolic model of an organism or community that the file does not name: 3 reactions and 7 genes.

- 2-Oxoglutarate + L-Tryptophan <=> L-Glutamate + Indolepyruvate in the cytosol. L-Tryptophan:2-oxoglutarate aminotransferase (EC 2.6.1.1, 2.6.1.57, 2.6.1.27), encoded by OCPOBL_02380 or OCPOBL_04985. KEGG R00684; MetaNetX MNXR104947.
- 2-Oxoglutarate + 5-Hydroxy-L-tryptophan <=> L-Glutamate + 5-Hydroxyindolepyruvate in the cytosol. 5-Hydroxy-L-tryptophan:2-oxoglutarate aminotransferase (EC 2.6.1.1, 2.6.1.57, 2.6.1.27), encoded by OCPOBL_02380 or OCPOBL_04985. MetaNetX MNXR107675.
- L-Phenylalanine => NH3 + (E)-Cinnamate in the cytosol. L-phenylalanine ammonia-lyase (trans-cinnamate-forming) (EC 4.3.1.23, 4.3.1.25), encoded by OCPOBL_01410 or OCPOBL_11420 or OCPOBL_11455 or OCPOBL_11550 or OCPOBL_14640. KEGG R00697; MetaNetX MNXR106649.

Subsystem: rosmarinic acid biosynthesis I